One subsystem of AGORA2 Staphylococcus aureus M1257, a genome-scale metabolic model of Staphylococcus aureus M1257, version 2.01: 19 reactions and 20 genes.

- 5 Methyltetrahydropteroyltri L glutamate + S-Adenosyl-L-homocysteine + H+ <-> S-Adenosyl-L-methionine + Tetrahydropteroyltri L glutamate in the cytosol. Methyltransferase (EC 2.1.1.-), encoded by U7I_RS05475. MetaNetX MNXR29256.
- S-Adenosyl-L-homocysteine + H2O <-> Adenine + S-Ribosyl-L-homocysteine in the cytosol. S-adenosylhomocysteine nucleosidase reversible (EC 3.2.2.9), encoded by U7I_RS11435 and U7I_RS11435. MetaNetX MNXR579.
- S-Ribosyl-L-homocysteine -> 4,5-dihydroxy-2,3-pentanedione + L-homocysteine in the cytosol. S-ribosylhomocysteine cleavage enzyme (EC 4.4.1.21), encoded by U7I_RS14175. MetaNetX MNXR4623.
- L-homocysteine + L-serine -> L-cystathionine + H2O in the cytosol. Cystathionine Beta-Synthase (EC 4.2.1.22), encoded by 1158482.3.377_8.peg or 1158482.3.432_5.peg. Rhea 10115; KEGG R01290; MetaNetX MNXR97019.
- L-cystathionine + H2O -> 2-Oxobutanoate + L-cysteine + Ammonium in the cytosol. Cystathionine G-Lyase (EC 4.4.1.1), encoded by U7I_RS05855. Rhea 14008; KEGG R01001; MetaNetX MNXR97012.
- H2O + O-Succinyl-L-homoserine <-> 2-Oxobutanoate + H+ + Ammonium + Succinate in the cytosol. O-succinylhomoserine lyase (elimination), reversible (EC 4.2.99.9), encoded by U7I_RS05490. MetaNetX MNXR84197.
- L-cysteine + O-Succinyl-L-homoserine <-> L-cystathionine + H+ + Succinate in the cytosol. O-succinylhomoserine lyase reversible (EC 4.2.99.9), encoded by U7I_RS05490. MetaNetX MNXR15065.
- L-cystathionine + H2O -> L-homocysteine + Ammonium + Pyruvate in the cytosol. cystathionine b-lyase (EC 4.4.1.8), encoded by U7I_RS05485. MetaNetX MNXR93712.
- 5-Methyltetrahydrofolate + L-homocysteine -> H+ + L-methionine + 5,6,7,8-Tetrahydrofolate in the cytosol. Methionine Synthase (EC 2.1.1.13), no gene assigned. Rhea 11175; KEGG R00946; MetaNetX MNXR101481.
- ATP + H2O + L-methionine -> S-Adenosyl-L-methionine + phosphate + Diphosphate in the cytosol. Methionine Adenosyltransferase (EC 2.5.1.6), encoded by U7I_RS12380. Rhea 21083; KEGG R00177; MetaNetX MNXR101407.
- L-Methionine Sulfoxide + Reduced thioredoxin <-> H2O + L-methionine + Oxidized thioredoxin in the cytosol. L-methionine-S-oxide reductase, reversible (EC 1.8.4.13, 1.8.4.14), encoded by U7I_RS16745 or U7I_RS10595. MetaNetX MNXR83306.
- O-Acetyl-L-serine + Reduced thioredoxin + thiosulfate(2-) <-> Acetate + L-cysteine + H+ + Sulfite + Oxidized thioredoxin in the cytosol. cysteine synthase (Thiosulfate) (EC 2.5.1.47), encoded by U7I_RS04295 or U7I_RS06125. MetaNetX MNXR82091.
- L-cysteine + H2O -> Hydrogen sulfide + Ammonium + Pyruvate in the cytosol. Cysteine Desulfhydrase (EC 4.4.1.1), encoded by U7I_RS05855 or U7I_RS05485. MetaNetX MNXR82085.
- O-Acetyl-L-serine + Hydrogen sulfide -> Acetate + L-cysteine + H+ in the cytosol. cysteine synthase (EC 2.5.1.47), encoded by 1158482.3.377_8.peg or 1158482.3.432_5.peg. MetaNetX MNXR30965.
- O-Acetyl-L-homoserine + L-cysteine -> Acetate + L-cystathionine + H+ in the cytosol. O-Acetyl-L-homoserine succinate-lyase (adding cysteine) (EC 2.5.1.48), encoded by 1158482.3.303.peg. MetaNetX MNXR79604.
- 5 Methyltetrahydropteroyltri L glutamate + L-homocysteine -> L-methionine + Tetrahydropteroyltri L glutamate in the cytosol. 5 methyltetrahydropteroyltriglutamate homocysteine S methyltransferase (EC 2.1.1.14), encoded by 1158482.3.300_18.peg. MetaNetX MNXR7613.
- Acetyl-CoA + L-homoserine <-> O-Acetyl-L-homoserine + CoA in the cytosol. homoserine O-trans-acetylase (EC 2.3.1.31), encoded by 1158482.3.2590.peg. MetaNetX MNXR3046.
- Acetyl-CoA + L-serine -> O-Acetyl-L-serine + CoA in the cytosol. Serine acetyltransferase (EC 2.3.1.30), encoded by 1158482.3.1287_3.peg or 1158482.3.448_1.peg. MetaNetX MNXR4808.
- L-serine -> Ammonium + Pyruvate in the cytosol. L-Serine Ammonia-Lyase Ec:4.3.1.17, encoded by U7I_RS16105 and U7I_RS16100. MetaNetX MNXR84190.

Subsystem: Methionine and cysteine metabolism